Phosphatidylcholine Biosynthesis PC(16:1(9Z)/20:4(5Z,8Z,11Z,14Z)) (SMP0070105, PW071121)

Organism: Mus musculus
Category: Metabolite Pathway / Metabolic

Steps:
1. PS(16:1(9Z)/20:4(5Z,8Z,11Z,14Z)) => PE(16:1(9Z)/20:4(5Z,8Z,11Z,14Z)) + Carbon dioxide; enzyme: Phosphatidylserine decarboxylase proenzyme, mitochondrial (Pisd)
2. Transport: PE(16:1(9Z)/20:4(5Z,8Z,11Z,14Z)) [Mitochondrial Inner Membrane] => PE(16:1(9Z)/20:4(5Z,8Z,11Z,14Z)) [Mitochondrial membrane]
3. Transport: PE(16:1(9Z)/20:4(5Z,8Z,11Z,14Z)) [Endoplasmic Reticulum Membrane] => PE(16:1(9Z)/20:4(5Z,8Z,11Z,14Z)) [Mitochondrial membrane]
4. PE(16:1(9Z)/20:4(5Z,8Z,11Z,14Z)) + S-Adenosylmethionine => PE-NMe(16:1(9Z)/20:4(5Z,8Z,11Z,14Z)) + S-Adenosylhomocysteine; enzyme: Phosphatidylethanolamine N-methyltransferase (Pemt)
5. PE-NMe(16:1(9Z)/20:4(5Z,8Z,11Z,14Z)) + S-Adenosylmethionine => S-Adenosylhomocysteine + PE-NMe2(16:1(9Z)/20:4(5Z,8Z,11Z,14Z)); enzyme: Phosphatidylethanolamine N-methyltransferase (Pemt); EC 2.1.1.71
6. S-Adenosylmethionine + PE-NMe2(16:1(9Z)/20:4(5Z,8Z,11Z,14Z)) => S-Adenosylhomocysteine + PC(16:1(9Z)/20:4(5Z,8Z,11Z,14Z)); enzyme: Phosphatidylethanolamine N-methyltransferase (Pemt); EC 2.1.1.71
7. Transport: PC(16:1(9Z)/20:4(5Z,8Z,11Z,14Z)) [Endoplasmic Reticulum Membrane] => PC(16:1(9Z)/20:4(5Z,8Z,11Z,14Z)) [Mitochondrial membrane]
8. Ethanolamine + Adenosine triphosphate => Adenosine diphosphate + Hydrogen Ion + O-Phosphoethanolamine; enzyme: Choline kinase alpha (Chka); EC 2.7.1.82
9. Cytidine triphosphate + O-Phosphoethanolamine => CDP-Ethanolamine + Pyrophosphate; enzyme: Ethanolamine-phosphate cytidylyltransferase (Pcyt2); EC 2.7.7.14
10. CDP-Ethanolamine + DG(16:1(9Z)/20:4(5Z,8Z,11Z,14Z)/0:0) => Cytidine monophosphate + PE(16:1(9Z)/20:4(5Z,8Z,11Z,14Z)); enzyme: Choline/ethanolaminephosphotransferase 1 (Cept1)
11. Choline + Adenosine triphosphate => Adenosine diphosphate + Phosphorylcholine; enzyme: Choline kinase alpha (Chka)
12. Cytidine triphosphate + Phosphorylcholine => CDP-Choline + Pyrophosphate; enzyme: Choline-phosphate cytidylyltransferase A (Pcyt1a); EC 2.7.7.15
13. DG(16:1(9Z)/20:4(5Z,8Z,11Z,14Z)/0:0) + CDP-Choline => Cytidine monophosphate + Hydrogen Ion + PC(16:1(9Z)/20:4(5Z,8Z,11Z,14Z)); enzyme: Choline/ethanolaminephosphotransferase 1 (Cept1)

Proteins:
Choline-phosphate cytidylyltransferase A (Pcyt1a, P49586); Ethanolamine-phosphate cytidylyltransferase (Pcyt2, Q922E4); Choline kinase alpha (Chka, O54804); Choline/ethanolaminephosphotransferase 1 (Cept1, Q8BGS7); Phosphatidylethanolamine N-methyltransferase (Pemt, Q61907); Phosphatidylserine decarboxylase proenzyme, mitochondrial (Pisd, Q8BSF4)

Metabolites:
Adenosine diphosphate; Adenosine triphosphate; CDP-Choline; CDP-Ethanolamine; Carbon dioxide; Choline; Cytidine monophosphate; Cytidine triphosphate; DG(16:1(9Z)/20:4(5Z,8Z,11Z,14Z)/0:0); Ethanolamine; Hydrogen Ion; O-Phosphoethanolamine; PC(16:1(9Z)/20:4(5Z,8Z,11Z,14Z)); PE(16:1(9Z)/20:4(5Z,8Z,11Z,14Z)); PE-NMe(16:1(9Z)/20:4(5Z,8Z,11Z,14Z)); PE-NMe2(16:1(9Z)/20:4(5Z,8Z,11Z,14Z)); PS(16:1(9Z)/20:4(5Z,8Z,11Z,14Z)); Phosphorylcholine; Pyrophosphate; S-Adenosylhomocysteine; S-Adenosylmethionine

Summary:
Phosphatidylcholines (PC) are a class of phospholipids that incorporate a phosphocholine headgroup into a diacylglycerol backbone. They are the most abundant phospholipid in eukaryotic cell membranes and has both structural and signalling roles. In eukaryotes, there exist two phosphatidylcholine biosynthesis pathways: the Kennedy pathway and the methylation pathway. The Kennedy pathway begins with the direct phosphorylation of free choline into phosphocholine followed by conversion into CDP-choline and subsequently phosphatidylcholine. It is the major synthesis route in animals. The methylation pathway involves the 3 successive methylations of phosphatidylethanolamine to form phosphatidylcholine. The first reaction of the Kennedy pathway involves the cytosol-localized enzyme choline/ethanolamine kinase catalyzing the conversion of choline into phosphocholine. Second, choline-phosphate cytidylyltransferase, localized to the endoplasmic reticulum membrane, catalyzes the conversion of phosphocholine to CDP-choline. Last, choline/ethanolaminephosphotransferase catalyzes phosphatidylcholine biosynthesis from CDP-choline. It requires either magnesium or manganese ions as cofactors. A parallel Kennedy pathway forms phosphatidylethanolamine from ethanolamine - the only difference being a different enzyme, ethanolamine-phosphate cytidylyltransferase, catalyzing the second step. Phosphatidylethanolamine is also synthesized from phosphatidylserine in the mitochondrial membrane by phosphatidylserine decarboxylase. Phosphatidylethanolamine funnels into the methylation pathway in which phosphatidylethanolamine N-methyltransferase (PEMT) then catalyzes three sequential N-methylation steps to convert phosphatidylethanolamine to phosphatidylcholine. PEMT uses S-adenosyl-L-methionine as a methyl donor.

References:
PMID 15489334, PMID 21183079, PMID 19468303, PMID 15161093, PMID 12693553